One subsystem of AGORA2 Salmonella enterica subsp enterica serovar Enteritidis str 642046 4 7, a genome-scale metabolic model of Salmonella enterica subsp enterica serovar Enteritidis str 642046 4 7, version 2.01: 5 reactions and 7 genes.

1. Dimethylallyltranstransferase, EC 2.5.1.1
   Dimethylallyl diphosphate + Isopentenyl diphosphate → Geranyl diphosphate + Diphosphate  (cytosol)
   Genes: (WP_001047354.1 or SEEE4647_RS39295) and (WP_000348077.1 or SEEE4647_RS44845) and unknown genes

2. Geranyltranstransferase, EC 2.5.1.10
   Geranyl diphosphate + Isopentenyl diphosphate → Farnesyl diphosphate + Diphosphate  (cytosol)
   Genes: ((WP_001047354.1 or SEEE4647_RS39295) and (SEEE4647_RS44845 or WP_000348077.1) and unknown genes or (WP_000348077.1 or SEEE4647_RS44845)

3. Farnesyltranstransferase, EC 2.5.1.29
   Farnesyl diphosphate + Isopentenyl diphosphate → 2-trans,6-trans,10-trans-geranylgeranyl diphosphate(3-) + Diphosphate  (cytosol)
   Genes: WP_001047354.1 or SEEE4647_RS39295

4. Farnesyltranstransferase (Trans, Trans, Cis-Geranylgeranyl Diphosphate-Generating), EC 2.5.1.-
   Farnesyl diphosphate + Isopentenyl diphosphate → Diphosphate + trans,trans,cis-Geranylgeranyl diphosphate  (cytosol)
   Genes: SEEE4647_RS30400

5. Squalene epoxidase (nad[c])
   H+ + NADH + O2 + squalene → (S)-2,3-epoxysqualene + H2O + NAD+  (cytosol)
   Genes: WP_000122629.1 or WP_000826825.1

Genes: WP_001047354.1, SEEE4647_RS39295, WP_000348077.1, SEEE4647_RS44845, SEEE4647_RS30400, WP_000122629.1, WP_000826825.1

Subsystem: Cholesterol metabolism